Cardiolipin Biosynthesis CL(10:0/14:0/14:0/a-21:0) (SMP0177439, PW179131)

Organism: Homo sapiens
Category: Metabolic

Summary:
Cardiolipin (CL) is an important component of the inner mitochondrial membrane where it constitutes about 20% of the total lipid composition. It is essential for the optimal function of numerous enzymes that are involved in mitochondrial energy metabolism (Wikipedia). Cardiolipin biosynthesis occurs mainly in the mitochondria, but there also exists an alternative synthesis route for CDP-diacylglycerol that takes place in the endoplasmic reticulum. This second route may supplement this pathway. All membrane-localized enzymes are coloured dark green in the image. First, dihydroxyacetone phosphate (or glycerone phosphate) from glycolysis is used by the cytosolic enzyme glycerol-3-phosphate dehydrogenase [NAD(+)] to synthesize sn-glycerol 3-phosphate. Second, the mitochondrial outer membrane enzyme glycerol-3-phosphate acyltransferase esterifies an acyl-group to the sn-1 position of sn-glycerol 3-phosphate to form 1-acyl-sn-glycerol 3-phosphate (lysophosphatidic acid or LPA). Third, the enzyme 1-acyl-sn-glycerol-3-phosphate acyltransferase converts LPA into phosphatidic acid (PA or 1,2-diacyl-sn-glycerol 3-phosphate) by esterifying an acyl-group to the sn-2 position of the glycerol backbone. PA is then transferred to the inner mitochondrial membrane to continue cardiolipin synthesis. Fourth, magnesium-dependent phosphatidate cytidylyltransferase catalyzes the conversion of PA into CDP-diacylglycerol. Fifth, CDP-diacylglycerol--glycerol-3-phosphate 3-phosphatidyltransferase synthesizes phosphatidylglycerophosphate (PGP). Sixth, phosphatidylglycerophosphatase and protein-tyrosine phosphatase dephosphorylates PGP to form phosphatidylglycerol (PG). Last, cardiolipin synthase catalyzes the synthesis of cardiolipin by transferring a phosphatidyl group from a second CDP-diacylglycerol to PG. It requires a divalent metal cation cofactor.

Reactions among these elements:
1. Dihydroxyacetone phosphate + NADH => Glycerol 3-phosphate + NAD; enzyme: Glycerol-3-phosphate dehydrogenase [NAD(+)], cytoplasmic (GPD1)
2. Decanoyl-CoA + Glycerol 3-phosphate => Coenzyme A + LysoPA(10:0/0:0); enzyme: Glycerol-3-phosphate acyltransferase (GPAM), glycerol-3-phosphate acyltransferase
3. LysoPA(10:0/0:0) + Tetradecanoyl-CoA  => Coenzyme A + PA(10:0/14:0); enzyme: 1-Acyl-sn-glycerol-3-phosphate acyltransferase epsilon

Proteins:
Glycerol-3-phosphate dehydrogenase [NAD(+)], cytoplasmic (GPD1, P21695); 1-Acyl-sn-glycerol-3-phosphate acyltransferase epsilon (AGPAT5, Q9NUQ2); Phosphatidate cytidylyltransferase 2 (CDS2, O95674); CDP-diacylglycerol--glycerol-3-phosphate 3-phosphatidyltransferase, mitochondrial (PGS1, Q32NB8); Phosphatidylglycerophosphatase and protein-tyrosine phosphatase 1 (PTPMT1, Q8WUK0); Cardiolipin synthase (CRLS1, Q9UJA2); Glycerol-3-phosphate acyltransferase

Genes in the diagram:
GPAM

Metabolites:
CDP-DG(10:0/14:0); Coenzyme A; Cytidine monophosphate; Cytidine triphosphate; Decanoyl-CoA; Dihydroxyacetone phosphate; Glycerol 3-phosphate; Hydrogen Ion; LysoPA(10:0/0:0); NAD; NADH; PA(10:0/14:0); PG(16:0/16:0); PGP(10:0/14:0); Phosphate; Pyrophosphate; Tetradecanoyl-CoA ; Water

References:
PMID 16678169, PMID 21173190, PMID 22409430, PMID 16460752, PMID 24549054, PMID 7772607, PMID 14702039, PMID 17974005